One subsystem of AGORA2 Staphylococcus aureus subsp aureus VRS11a, a genome-scale metabolic model of Staphylococcus aureus subsp aureus VRS11a, version 2.01: 10 reactions and 9 genes.

1. 5aizc decarboxylase, EC 4.1.1.21
   5-amino-1-(5-phospho-D-ribosyl)imidazole-4-carboxylate + proton → 5-amino-1-(5-phospho-D-ribosyl)imidazole + Carbon dioxide  (cytosol)
   Genes: (MQU_RS10595 and MQU_RS10590) or MQU_RS10595 or MQU_RS10590

2. adenosine hydrolase, EC 3.2.2.8
   Adenosine + Water → Adenine + D-ribose  (cytosol)
   Genes: MQU_RS06740

3. Purine-Nucleoside Phosphorylase (Deoxyadenosine), EC 2.4.2.1
   2-deoxyadenosine + hydrogenphosphate ⇌ 2-Deoxy-D-ribose 1-phosphate + Adenine  (cytosol)
   Genes: MQU_RS15925 or MQU_RS06220

4. Purine-Nucleoside Phosphorylase (Deoxyguanosine), EC 2.4.2.1, 2.4.2.4
   Deoxyguanosine + hydrogenphosphate ⇌ 2-Deoxy-D-ribose 1-phosphate + Guanine  (cytosol)
   Genes: MQU_RS06220 or MQU_RS15925

5. Purine-Nucleoside Phosphorylase (Deoxyinosine), EC 2.4.2.1, 2.4.2.4
   Deoxyinosine + hydrogenphosphate ⇌ 2-Deoxy-D-ribose 1-phosphate + Hypoxanthine  (cytosol)
   Genes: MQU_RS06220 or MQU_RS15925

6. Purine-Nucleoside Phosphorylase (Inosine), EC 2.4.2.1, 2.4.2.15
   Inosine + hydrogenphosphate ⇌ Hypoxanthine + alpha-D-Ribose 1-phosphate  (cytosol)
   Genes: MQU_RS15925 or MQU_RS06220

7. Purine-Nucleoside Phosphorylase (Guanosine), EC 2.4.2.1, 2.4.2.15
   Guanosine + hydrogenphosphate ⇌ Guanine + alpha-D-Ribose 1-phosphate  (cytosol)
   Genes: MQU_RS15925 or MQU_RS06220

8. 5-Nucleotidase (IMP), EC 3.1.3.5, 3.1.3.99
   Water + IMP → Inosine + hydrogenphosphate  (cytosol)
   Genes: MQU_RS18885

9. xanthine phosphoribosyltransferase, EC 2.4.2.22, 2.4.2.8
   5-Phospho-alpha-D-ribose 1-diphosphate + Xanthine → Diphosphate + Xanthosine 5-phosphate  (cytosol)
   Genes: 1116224.3.395.peg

10. Xanthine phosphoribosyltransferase, reversible, EC 2.4.2.22, 2.4.2.8
   Diphosphate + Xanthosine 5-phosphate ⇌ 5-Phospho-alpha-D-ribose 1-diphosphate + Xanthine  (cytosol)
   Genes: MQU_RS07930 or MQU_RS07435

Genes: MQU_RS10595, MQU_RS10590, MQU_RS06740, MQU_RS18885, MQU_RS15925, MQU_RS06220, 1116224.3.395.peg, MQU_RS07930, MQU_RS07435

Subsystem: Purine catabolism